Lactobacillus acidophilus NCFM (Tjmoutinho/Lactobacillus): Pantothenate and CoA biosynthesis
Organism: Lactobacillus acidophilus NCFM
10 reactions and 5 genes.
The model file names no subsystems; reactions are grouped by the subsystem or pathway that their identifiers have in BiGG, VMH, KEGG or MetaCyc, so a group may be only a fragment of its pathway.

reaction | equation | compartment | EC | gene rule | PMID
ATP:pantothenate 4'-phosphotransferase | ATP + PAN ⇌ ADP + H+ + 4-phosphopantothenate | cytosol | 2.7.1.33 | 272621_._13_._peg_._1589 or 272621_._13_._peg_._1589 | -
(R)-4'-Phosphopantothenate:L-cysteine ligase | CTP + L-Cysteine + 4-phosphopantothenate → PPi + CMP + 2 H+ + (R)-4'-Phosphopantothenoyl-L-cysteine | cytosol | 6.3.2.5 | 272621_._13_._peg_._891 | -
ATP:pantothenate 4'-phosphotransferase | ATP + N-Pantothenoylcysteine ⇌ ADP + H+ + (R)-4'-Phosphopantothenoyl-L-cysteine | cytosol | 2.7.1.33 | 272621_._13_._peg_._1589 | -
N-[(R)-4'-Phosphopantothenoyl]-L-cysteine carboxy-lyase | H+ + (R)-4'-Phosphopantothenoyl-L-cysteine → CO2 + Phosphopantetheine | cytosol | 4.1.1.36 | 272621_._13_._peg_._891 and 272621_._13_._peg_._891 | -
ATP:pantetheine-4'-phosphate adenylyltransferase | ATP + Phosphopantetheine ⇌ PPi + Dephospho-CoA | cytosol | 2.7.7.3 | 272621_._13_._peg_._798 | -
ATP:dephospho-CoA 3'-phosphotransferase | ATP + Dephospho-CoA → ADP + CoA + H+ | cytosol | 2.7.1.24 | 272621_._13_._peg_._1470 | -
ATP:pantothenate 4'-phosphotransferase | ATP + Pantetheine ⇌ ADP + H+ + Phosphopantetheine | cytosol | 2.7.1.33, 2.7.1.34 | 272621_._13_._peg_._1589 | -
(R)-4'-Phosphopantothenate:L-cysteine ligase | ATP + L-Cysteine + 4-phosphopantothenate → PPi + AMP + 2 H+ + (R)-4'-Phosphopantothenoyl-L-cysteine | cytosol | 6.3.2.5, 6.3.2.51 | 272621_._13_._peg_._891 | -
5,10-Methylenetetrahydrofolate:3-methyl-2-oxobutanoate hydroxymethyltransferase | H2O + 3-Methyl-2-oxobutanoate + 5-10-Methylenetetrahydrofolate ⇌ Tetrahydrofolate + 2-Dehydropantoate | cytosol | 2.1.2.11 | 272621_._13_._peg_._1474 | -
CoA:apo-[acyl-carrier-protein] pantetheinephosphotransferase | CoA + apo-ACP → Adenosine 3-5-bisphosphate + ACP | cytosol | 2.7.8.-, 2.7.8.7 | - | -